L-arginine biosynthesis IV (archaebacteria) in an organism or community that the file does not name
Subsystem of output_orthofinder_from_ec042 (PaulineGHG/aucomana), a genome-scale metabolic model of an organism or community that the file does not name. It holds 6 reactions and 9 genes.

- 2 ATP + hydrogencarbonate + L-glutamine + H2O → L-glutamate + carbamoyl phosphate + 2 ADP + phosphate + 2 H+ in the cytosol. carbamoyl-phosphate synthase, encoded by (UTI89_C0037) or (UTI89_C0036).
- L-ornithine + carbamoyl phosphate ⇌ H+ + L-citrulline + phosphate in the cytosol. ornithine carbamoyltransferase subunit I, encoded by (UTI89_C4855 and UTI89_C4860) or (UTI89_C3255).
- L-aspartate + ATP + L-citrulline → H+ + L-arginino-succinate + diphosphate + AMP in the cytosol. argininosuccinate synthetase, encoded by UTI89_C3604.
- L-arginino-succinate ⇌ fumarate + L-arginine in the cytosol. argininosuccinate lyase, encoded by UTI89_C4551.
- an [amino-group carrier protein]-C-terminal-γ-(L-ornithyl)-L-glutamate + 2-oxoglutarate ⇌ L-glutamate + an [amino-group carrier protein]-C-terminal-γ-(L-glutamate 5-semialdehyde-2-yl)-L-glutamate in the cytosol. acetylornithine/succinyldiaminopimelate aminotransferase, encoded by UTI89_C3862.
- ATP + an [amino-group carrier protein]-C-terminal-γ-(L-glutamyl)-L-glutamate → ADP + an [amino-group carrier protein]-C-terminal-γ-(5-phospho-L-glutamyl)-L-glutamate in the cytosol. acetylglutamate kinase, encoded by UTI89_C4550.